De Novo Triacylglycerol Biosynthesis TG(a-25:0/22:0/12:0) (SMP0039055, PW039959)

Organism: Homo sapiens
Category: Metabolic

Steps:
1. NADH + Dihydroxyacetone phosphate + Hydrogen Ion => NAD + Glycerol 3-phosphate; enzyme: Glycerol-3-phosphate dehydrogenase [NAD(+)], cytoplasmic (GPD1)
2. Anteisopentacosanoyl-CoA + Glycerol 3-phosphate => Coenzyme A + LPA(a-25:0/0:0); enzyme: Glycerol-3-phosphate acyltransferase 1, mitochondrial (GPAM)
3. LPA(a-25:0/0:0) + Docosanoyl-CoA => Coenzyme A + PA(a-25:0/22:0); enzyme: 1-acyl-sn-glycerol-3-phosphate acyltransferase alpha (AGPAT1)
4. Water + PA(a-25:0/22:0) => Phosphate + DG(a-25:0/22:0/0:0); enzyme: Phosphatidate phosphatase LPIN1 (LPIN1)
5. Lauroyl-CoA + DG(a-25:0/22:0/0:0) => Coenzyme A + TG(a-25:0/22:0/12:0); enzyme: Diacylglycerol O-acyltransferase 1 (DGAT1)

Linked pathways:
Glycolysis via Dihydroxyacetone phosphate

Proteins:
Glycerol-3-phosphate acyltransferase 1, mitochondrial (GPAM, Q9HCL2); Glycerol-3-phosphate dehydrogenase [NAD(+)], cytoplasmic (GPD1, P21695); 1-acyl-sn-glycerol-3-phosphate acyltransferase alpha (AGPAT1, Q99943); Diacylglycerol O-acyltransferase 1 (DGAT1, O75907); Phosphatidate phosphatase LPIN1 (LPIN1, Q14693)

Metabolites:
Anteisopentacosanoyl-CoA; Coenzyme A; DG(a-25:0/22:0/0:0); Dihydroxyacetone phosphate; Docosanoyl-CoA; Glycerol 3-phosphate; Hydrogen Ion; LPA(a-25:0/0:0); Lauroyl-CoA; NAD; NADH; PA(a-25:0/22:0); Phosphate; TG(a-25:0/22:0/12:0); Water

Summary:
A triglyceride (TG, triacylglycerol, TAG, or triacylglyceride) is an ester derived from glycerol and three fatty acids. Triglycerides are the main constituents of body fat in humans and other animals, as well as vegetable fat. They are also present in the blood to enable the bidirectional transference of adipose fat and blood glucose from the liver, and are a major component of human skin oils. (Wikipedia) De novo biosynthesis of triglycerides is also known as the phosphatidic acid pathway, and it is mainly associated with the liver and adipose tissue. All membrane-localized enzymes are coloured dark green in the image. First, dihydroxyacetone phosphate (or glycerone phosphate) from glycolysis is used by the cytosolic enzyme glycerol-3-phosphate dehydrogenase [NAD(+)] to synthesize sn-glycerol 3-phosphate. Second, the mitochondrial outer membrane enzyme glycerol-3-phosphate acyltransferase esterifies an acyl-group to the sn-1 position of sn-glycerol 3-phosphate to form 1-acyl-sn-glycerol 3-phosphate (lysophosphatidic acid or LPA). The next three steps are localized to the endoplasmic reticulum membrane. The enzyme 1-acyl-sn-glycerol-3-phosphate acyltransferase converts LPA into phosphatidic acid (1,2-diacyl-sn-glycerol 3-phosphate) by esterifying an acyl-group to the sn-2 position of the glycerol backbone. Next, magnesium-dependent phosphatidate phosphatase catalyzes the conversion of phosphatidic acid into diacylglycerol. Last, the enzyme diacylglycerol O-acyltransferase synthesizes triacylglycerol from diacylglycerol and a fatty acyl-CoA.

References:
PMID 18238778, PMID 21873652, PMID 16214399, PMID 8944226, PMID 24549054, PMID 7772607, PMID 14702039, PMID 17974005